Cardiolipin Biosynthesis CL(22:5(4Z,7Z,10Z,13Z,16Z)/16:1(9Z)/14:0/18:4(6Z,9Z,12Z,15Z)) (SMP0236752)

Organism: Homo sapiens
Category: Metabolite Pathway / Metabolic

Reactions among these elements:
1. Dihydroxyacetone phosphate + NADH => Glycerol 3-phosphate + NAD; enzyme: Glycerol-3-phosphate dehydrogenase [NAD(+)], cytoplasmic (GPD1)
2. Osbondoyl-CoA + Glycerol 3-phosphate => Coenzyme A + LysoPA(22:5(4Z,7Z,10Z,13Z,16Z)/0:0); enzyme: Glycerol-3-phosphate acyltransferase (GPAM)
3. LysoPA(22:5(4Z,7Z,10Z,13Z,16Z)/0:0) + Palmitoleyl-CoA => PA(22:5(4Z,7Z,10Z,13Z,16Z)/16:1(9Z)) + Coenzyme A; enzyme: 1-Acyl-sn-glycerol-3-phosphate acyltransferase epsilon (AGPAT5)
4. Cytidine triphosphate + PA(22:5(4Z,7Z,10Z,13Z,16Z)/16:1(9Z)) => Pyrophosphate + CDP-DG(22:5(4Z,7Z,10Z,13Z,16Z)/16:1(9Z)); enzyme: Phosphatidate cytidylyltransferase 2 (CDS2)
5. CDP-DG(22:5(4Z,7Z,10Z,13Z,16Z)/16:1(9Z)) + Glycerol 3-phosphate => PGP(22:5(4Z,7Z,10Z,13Z,16Z)/16:1(9Z)) + Cytidine monophosphate; enzyme: CDP-diacylglycerol--glycerol-3-phosphate 3-phosphatidyltransferase, mitochondrial (PGS1)

Proteins:
Glycerol-3-phosphate dehydrogenase [NAD(+)], cytoplasmic (GPD1, P21695); 1-Acyl-sn-glycerol-3-phosphate acyltransferase epsilon (AGPAT5, Q9NUQ2); Phosphatidate cytidylyltransferase 2 (CDS2, O95674); CDP-diacylglycerol--glycerol-3-phosphate 3-phosphatidyltransferase, mitochondrial (PGS1, Q32NB8); Phosphatidylglycerophosphatase and protein-tyrosine phosphatase 1 (PTPMT1, Q8WUK0); Cardiolipin synthase (CRLS1, Q9UJA2); Glycerol-3-phosphate acyltransferase

Genes in the diagram:
GPAM

Metabolites:
CDP-DG(22:5(4Z,7Z,10Z,13Z,16Z)/16:1(9Z)); Coenzyme A; Cytidine monophosphate; Cytidine triphosphate; Dihydroxyacetone phosphate; Glycerol 3-phosphate; Hydrogen Ion; LysoPA(22:5(4Z,7Z,10Z,13Z,16Z)/0:0); NAD; NADH; Osbondoyl-CoA; PA(22:5(4Z,7Z,10Z,13Z,16Z)/16:1(9Z)); Palmitoleyl-CoA; PG(16:0/16:0); PGP(22:5(4Z,7Z,10Z,13Z,16Z)/16:1(9Z)); Phosphate; Pyrophosphate; Water

Summary:
Cardiolipin (CL) is an important component of the inner mitochondrial membrane where it constitutes about 20% of the total lipid composition. It is essential for the optimal function of numerous enzymes that are involved in mitochondrial energy metabolism (Wikipedia). Cardiolipin biosynthesis occurs mainly in the mitochondria, but there also exists an alternative synthesis route for CDP-diacylglycerol that takes place in the endoplasmic reticulum. This second route may supplement this pathway. All membrane-localized enzymes are coloured dark green in the image. First, dihydroxyacetone phosphate (or glycerone phosphate) from glycolysis is used by the cytosolic enzyme glycerol-3-phosphate dehydrogenase [NAD(+)] to synthesize sn-glycerol 3-phosphate. Second, the mitochondrial outer membrane enzyme glycerol-3-phosphate acyltransferase esterifies an acyl-group to the sn-1 position of sn-glycerol 3-phosphate to form 1-acyl-sn-glycerol 3-phosphate (lysophosphatidic acid or LPA). Third, the enzyme 1-acyl-sn-glycerol-3-phosphate acyltransferase converts LPA into phosphatidic acid (PA or 1,2-diacyl-sn-glycerol 3-phosphate) by esterifying an acyl-group to the sn-2 position of the glycerol backbone. PA is then transferred to the inner mitochondrial membrane to continue cardiolipin synthesis. Fourth, magnesium-dependent phosphatidate cytidylyltransferase catalyzes the conversion of PA into CDP-diacylglycerol. Fifth, CDP-diacylglycerol--glycerol-3-phosphate 3-phosphatidyltransferase synthesizes phosphatidylglycerophosphate (PGP). Sixth, phosphatidylglycerophosphatase and protein-tyrosine phosphatase dephosphorylates PGP to form phosphatidylglycerol (PG). Last, cardiolipin synthase catalyzes the synthesis of cardiolipin by transferring a phosphatidyl group from a second CDP-diacylglycerol to PG. It requires a divalent metal cation cofactor.

References:
PMID 16678169, PMID 21173190, PMID 22409430, PMID 18238778, PMID 16460752, PMID 24549054, PMID 7772607, PMID 14702039, PMID 17974005